One subsystem of Alistipes shahii WAL 8301 (Venkateshwaran-32/microbiome_butyrate_production_research-), a genome-scale metabolic model of Alistipes shahii WAL 8301: 735 reactions and 25 genes (part 6 of 6).

- H2O + released sialyl-Tn antigen → N-acetylneuraminate + Beta-1,3-Galactose-N-acetylgalactosamine in the extracellular. Sialidase, mucin-type O-glycans, extracellular, encoded by (717959.3.peg.1555 and 717959.3.peg.1556) or 717959.3.peg.3051.
- released mucin-type O-glycan No 51 + H2O → N-acetylneuraminate + released Core 2 in the extracellular. Sialidase, mucin-type O-glycans, extracellular, encoded by (717959.3.peg.1555 and 717959.3.peg.1556) or 717959.3.peg.3051.
- released mucin-type O-glycan No 53 + H2O → released mucin-type O-glycan No 78 + N-acetylneuraminate in the extracellular. Sialidase, mucin-type O-glycans, extracellular, encoded by (717959.3.peg.1555 and 717959.3.peg.1556) or 717959.3.peg.3051.
- released mucin-type O-glycan No 54 + H2O → released mucin-type O-glycan No 117 + N-acetylneuraminate in the extracellular. Sialidase, mucin-type O-glycans, extracellular, encoded by (717959.3.peg.1555 and 717959.3.peg.1556) or 717959.3.peg.3051.
- released mucin-type O-glycan No 117 + H2O → released mucin-type O-glycan No 147 + D-Galactose in the extracellular. Beta-galactosidase, mucin-type O-glycans, extracellular, encoded by 717959.3.peg.35 or 717959.3.peg.38 or 717959.3.peg.767 or (717959.3.peg.932 and 717959.3.peg.933) or 717959.3.peg.1311 or 717959.3.peg.2716.
- released mucin-type O-glycan No 147 + H2O → N-acetylneuraminate + released F1alpha antigen in the extracellular. Sialidase, mucin-type O-glycans, extracellular, encoded by (717959.3.peg.1555 and 717959.3.peg.1556) or 717959.3.peg.3051.
- released mucin-type O-glycan No 117 + H2O → released mucin-type O-glycan No 46 + N-acetylneuraminate in the extracellular. Sialidase, mucin-type O-glycans, extracellular, encoded by (717959.3.peg.1555 and 717959.3.peg.1556) or 717959.3.peg.3051.
- released mucin-type O-glycan No 59 + H2O → released mucin-type O-glycan No 6 + N-acetylneuraminate in the extracellular. Sialidase, mucin-type O-glycans, extracellular, encoded by (717959.3.peg.1555 and 717959.3.peg.1556) or 717959.3.peg.3051.
- released mucin-type O-glycan No 6 + H2O → released mucin-type O-glycan No 179 + D-Galactose in the extracellular. Beta-galactosidase, mucin-type O-glycans, extracellular, encoded by 717959.3.peg.35 or 717959.3.peg.38 or 717959.3.peg.767 or (717959.3.peg.932 and 717959.3.peg.933) or 717959.3.peg.1311 or 717959.3.peg.2716.
- released mucin-type O-glycan No 179 + H2O → released mucin-type O-glycan No 122 + N-acetyl-D-glucosamine in the extracellular. Beta-N-acetylhexosaminidase, mucin-type O-glycans, extracellular, encoded by 717959.3.peg.383 or 717959.3.peg.2285 or 717959.3.peg.3053 or 717959.3.peg.3055 or 717959.3.peg.3056 or 717959.3.peg.3057 or 717959.3.peg.3058 or 717959.3.peg.3073.
- released mucin-type O-glycan No 122 + H2O → released mucin-type O-glycan No 124 + L-fucose in the extracellular. Alpha-L-fucosidase, mucin-type O-glycans, extracellular, encoded by 717959.3.peg.2434.
- released mucin-type O-glycan No 122 + H2O → released mucin-type O-glycan No 15 + N-acetylneuraminate in the extracellular. Sialidase, mucin-type O-glycans, extracellular, encoded by (717959.3.peg.1555 and 717959.3.peg.1556) or 717959.3.peg.3051.
- released mucin-type O-glycan No 15 + H2O → released mucin-type O-glycan No 20 + L-fucose in the extracellular. Alpha-L-fucosidase, mucin-type O-glycans, extracellular, encoded by 717959.3.peg.2434.
- released mucin-type O-glycan No 179 + H2O → released mucin-type O-glycan No 167 + L-fucose in the extracellular. Alpha-L-fucosidase, mucin-type O-glycans, extracellular, encoded by 717959.3.peg.2434.
- released mucin-type O-glycan No 179 + H2O → released mucin-type O-glycan No 180 + N-acetylneuraminate in the extracellular. Sialidase, mucin-type O-glycans, extracellular, encoded by (717959.3.peg.1555 and 717959.3.peg.1556) or 717959.3.peg.3051.
- released mucin-type O-glycan No 180 + H2O → released mucin-type O-glycan No 15 + N-acetyl-D-glucosamine in the extracellular. Beta-N-acetylhexosaminidase, mucin-type O-glycans, extracellular, encoded by 717959.3.peg.383 or 717959.3.peg.2285 or 717959.3.peg.3053 or 717959.3.peg.3055 or 717959.3.peg.3056 or 717959.3.peg.3057 or 717959.3.peg.3058 or 717959.3.peg.3073.
- released mucin-type O-glycan No 180 + H2O → released mucin-type O-glycan No 16 + L-fucose in the extracellular. Alpha-L-fucosidase, mucin-type O-glycans, extracellular, encoded by 717959.3.peg.2434.
- released mucin-type O-glycan No 6 + H2O → released mucin-type O-glycan No 101 + L-fucose in the extracellular. Alpha-L-fucosidase, mucin-type O-glycans, extracellular, encoded by 717959.3.peg.2434.
- released mucin-type O-glycan No 6 + H2O → released mucin-type O-glycan No 61 + N-acetylneuraminate in the extracellular. Sialidase, mucin-type O-glycans, extracellular, encoded by (717959.3.peg.1555 and 717959.3.peg.1556) or 717959.3.peg.3051.
- released mucin-type O-glycan No 61 + H2O → released mucin-type O-glycan No 180 + D-Galactose in the extracellular. Beta-galactosidase, mucin-type O-glycans, extracellular, encoded by 717959.3.peg.35 or 717959.3.peg.38 or 717959.3.peg.767 or (717959.3.peg.932 and 717959.3.peg.933) or 717959.3.peg.1311 or 717959.3.peg.2716.
- released mucin-type O-glycan No 61 + H2O → released mucin-type O-glycan No 58 + L-fucose in the extracellular. Alpha-L-fucosidase, mucin-type O-glycans, extracellular, encoded by 717959.3.peg.2434.
- released mucin-type O-glycan No 59 + H2O → released mucin-type O-glycan No 127 + N-acetylneuraminate in the extracellular. Sialidase, mucin-type O-glycans, extracellular, encoded by (717959.3.peg.1555 and 717959.3.peg.1556) or 717959.3.peg.3051.
- released mucin-type O-glycan No 127 + H2O → released mucin-type O-glycan No 132 + L-fucose in the extracellular. Alpha-L-fucosidase, mucin-type O-glycans, extracellular, encoded by 717959.3.peg.2434.
- released mucin-type O-glycan No 127 + H2O → released mucin-type O-glycan No 61 + N-acetylneuraminate in the extracellular. Sialidase, mucin-type O-glycans, extracellular, encoded by (717959.3.peg.1555 and 717959.3.peg.1556) or 717959.3.peg.3051.
- released mucin-type O-glycan No 60 + H2O → released mucin-type O-glycan No 128 + N-acetylneuraminate in the extracellular. Sialidase, mucin-type O-glycans, extracellular, encoded by (717959.3.peg.1555 and 717959.3.peg.1556) or 717959.3.peg.3051.
- released mucin-type O-glycan No 128 + H2O → released mucin-type O-glycan No 130 + L-fucose in the extracellular. Alpha-L-fucosidase, mucin-type O-glycans, extracellular, encoded by 717959.3.peg.2434.
- released mucin-type O-glycan No 128 + H2O → released mucin-type O-glycan No 62 + N-acetylneuraminate in the extracellular. Sialidase, mucin-type O-glycans, extracellular, encoded by (717959.3.peg.1555 and 717959.3.peg.1556) or 717959.3.peg.3051.
- released mucin-type O-glycan No 62 + H2O → released mucin-type O-glycan No 57 + L-fucose in the extracellular. Alpha-L-fucosidase, mucin-type O-glycans, extracellular, encoded by 717959.3.peg.2434.
- released mucin-type O-glycan No 60 + H2O → released mucin-type O-glycan No 129 + N-acetylneuraminate in the extracellular. Sialidase, mucin-type O-glycans, extracellular, encoded by (717959.3.peg.1555 and 717959.3.peg.1556) or 717959.3.peg.3051.
- released mucin-type O-glycan No 129 + H2O → released mucin-type O-glycan No 131 + L-fucose in the extracellular. Alpha-L-fucosidase, mucin-type O-glycans, extracellular, encoded by 717959.3.peg.2434.
- released mucin-type O-glycan No 129 + H2O → released mucin-type O-glycan No 62 + N-acetylneuraminate in the extracellular. Sialidase, mucin-type O-glycans, extracellular, encoded by (717959.3.peg.1555 and 717959.3.peg.1556) or 717959.3.peg.3051.
- released mucin-type O-glycan No 63 + H2O → released mucin-type O-glycan No 118 + N-acetylneuraminate in the extracellular. Sialidase, mucin-type O-glycans, extracellular, encoded by (717959.3.peg.1555 and 717959.3.peg.1556) or 717959.3.peg.3051.
- released mucin-type O-glycan No 118 + H2O → released mucin-type O-glycan No 120 + L-fucose in the extracellular. Alpha-L-fucosidase, mucin-type O-glycans, extracellular, encoded by 717959.3.peg.2434.
- released mucin-type O-glycan No 118 + H2O → released mucin-type O-glycan No 108 + N-acetylneuraminate in the extracellular. Sialidase, mucin-type O-glycans, extracellular, encoded by (717959.3.peg.1555 and 717959.3.peg.1556) or 717959.3.peg.3051.
- released mucin-type O-glycan No 108 + H2O → released mucin-type O-glycan No 14 + L-fucose in the extracellular. Alpha-L-fucosidase, mucin-type O-glycans, extracellular, encoded by 717959.3.peg.2434.
- released mucin-type O-glycan No 63 + H2O → released mucin-type O-glycan No 119 + N-acetylneuraminate in the extracellular. Sialidase, mucin-type O-glycans, extracellular, encoded by (717959.3.peg.1555 and 717959.3.peg.1556) or 717959.3.peg.3051.
- released mucin-type O-glycan No 119 + H2O → released mucin-type O-glycan No 4 + L-fucose in the extracellular. Alpha-L-fucosidase, mucin-type O-glycans, extracellular, encoded by 717959.3.peg.2434.
- released mucin-type O-glycan No 119 + H2O → released mucin-type O-glycan No 108 + N-acetylneuraminate in the extracellular. Sialidase, mucin-type O-glycans, extracellular, encoded by (717959.3.peg.1555 and 717959.3.peg.1556) or 717959.3.peg.3051.
- released mucin-type O-glycan No 67 + H2O → released mucin-type O-glycan No 64 + N-acetylneuraminate in the extracellular. Sialidase, mucin-type O-glycans, extracellular, encoded by (717959.3.peg.1555 and 717959.3.peg.1556) or 717959.3.peg.3051.
- released mucin-type O-glycan No 64 + H2O → released mucin-type O-glycan No 176 + D-Galactose in the extracellular. Beta-galactosidase, mucin-type O-glycans, extracellular, encoded by 717959.3.peg.35 or 717959.3.peg.38 or 717959.3.peg.767 or (717959.3.peg.932 and 717959.3.peg.933) or 717959.3.peg.1311 or 717959.3.peg.2716.
- released mucin-type O-glycan No 176 + H2O → released mucin-type O-glycan No 119 + N-acetyl-D-glucosamine in the extracellular. Beta-N-acetylhexosaminidase, mucin-type O-glycans, extracellular, encoded by 717959.3.peg.383 or 717959.3.peg.2285 or 717959.3.peg.3053 or 717959.3.peg.3055 or 717959.3.peg.3056 or 717959.3.peg.3057 or 717959.3.peg.3058 or 717959.3.peg.3073.
- released mucin-type O-glycan No 176 + H2O → released mucin-type O-glycan No 5 + L-fucose in the extracellular. Alpha-L-fucosidase, mucin-type O-glycans, extracellular, encoded by 717959.3.peg.2434.
- released mucin-type O-glycan No 176 + H2O → released mucin-type O-glycan No 177 + N-acetylneuraminate in the extracellular. Sialidase, mucin-type O-glycans, extracellular, encoded by (717959.3.peg.1555 and 717959.3.peg.1556) or 717959.3.peg.3051.
- released mucin-type O-glycan No 177 + H2O → released mucin-type O-glycan No 108 + N-acetyl-D-glucosamine in the extracellular. Beta-N-acetylhexosaminidase, mucin-type O-glycans, extracellular, encoded by 717959.3.peg.383 or 717959.3.peg.2285 or 717959.3.peg.3053 or 717959.3.peg.3055 or 717959.3.peg.3056 or 717959.3.peg.3057 or 717959.3.peg.3058 or 717959.3.peg.3073.
- released mucin-type O-glycan No 177 + H2O → released mucin-type O-glycan No 18 + L-fucose in the extracellular. Alpha-L-fucosidase, mucin-type O-glycans, extracellular, encoded by 717959.3.peg.2434.
- released mucin-type O-glycan No 64 + H2O → released mucin-type O-glycan No 100 + L-fucose in the extracellular. Alpha-L-fucosidase, mucin-type O-glycans, extracellular, encoded by 717959.3.peg.2434.
- released mucin-type O-glycan No 64 + H2O → released mucin-type O-glycan No 68 + N-acetylneuraminate in the extracellular. Sialidase, mucin-type O-glycans, extracellular, encoded by (717959.3.peg.1555 and 717959.3.peg.1556) or 717959.3.peg.3051.
- released mucin-type O-glycan No 68 + H2O → released mucin-type O-glycan No 177 + D-Galactose in the extracellular. Beta-galactosidase, mucin-type O-glycans, extracellular, encoded by 717959.3.peg.35 or 717959.3.peg.38 or 717959.3.peg.767 or (717959.3.peg.932 and 717959.3.peg.933) or 717959.3.peg.1311 or 717959.3.peg.2716.
- released mucin-type O-glycan No 68 + H2O → released mucin-type O-glycan No 66 + L-fucose in the extracellular. Alpha-L-fucosidase, mucin-type O-glycans, extracellular, encoded by 717959.3.peg.2434.
- released mucin-type O-glycan No 67 + H2O → released mucin-type O-glycan No 162 + N-acetylneuraminate in the extracellular. Sialidase, mucin-type O-glycans, extracellular, encoded by (717959.3.peg.1555 and 717959.3.peg.1556) or 717959.3.peg.3051.
- released mucin-type O-glycan No 162 + H2O → released mucin-type O-glycan No 126 + L-fucose in the extracellular. Alpha-L-fucosidase, mucin-type O-glycans, extracellular, encoded by 717959.3.peg.2434.
- released mucin-type O-glycan No 162 + H2O → released mucin-type O-glycan No 68 + N-acetylneuraminate in the extracellular. Sialidase, mucin-type O-glycans, extracellular, encoded by (717959.3.peg.1555 and 717959.3.peg.1556) or 717959.3.peg.3051.
- released mucin-type O-glycan No 7 + H2O → released mucin-type O-glycan No 121 + N-acetylneuraminate in the extracellular. Sialidase, mucin-type O-glycans, extracellular, encoded by (717959.3.peg.1555 and 717959.3.peg.1556) or 717959.3.peg.3051.
- released mucin-type O-glycan No 121 + H2O → released mucin-type O-glycan No 123 + L-fucose in the extracellular. Alpha-L-fucosidase, mucin-type O-glycans, extracellular, encoded by 717959.3.peg.2434.
- released mucin-type O-glycan No 121 + H2O → released mucin-type O-glycan No 15 + N-acetylneuraminate in the extracellular. Sialidase, mucin-type O-glycans, extracellular, encoded by (717959.3.peg.1555 and 717959.3.peg.1556) or 717959.3.peg.3051.
- released mucin-type O-glycan No 7 + H2O → released mucin-type O-glycan No 122 + N-acetylneuraminate in the extracellular. Sialidase, mucin-type O-glycans, extracellular, encoded by (717959.3.peg.1555 and 717959.3.peg.1556) or 717959.3.peg.3051.
- released mucin-type O-glycan No 9 + H2O → released mucin-type O-glycan No 133 + N-acetylneuraminate in the extracellular. Sialidase, mucin-type O-glycans, extracellular, encoded by (717959.3.peg.1555 and 717959.3.peg.1556) or 717959.3.peg.3051.
- released mucin-type O-glycan No 133 + H2O → released mucin-type O-glycan No 135 + L-fucose in the extracellular. Alpha-L-fucosidase, mucin-type O-glycans, extracellular, encoded by 717959.3.peg.2434.
- released mucin-type O-glycan No 133 + H2O → released mucin-type O-glycan No 17 + N-acetylneuraminate in the extracellular. Sialidase, mucin-type O-glycans, extracellular, encoded by (717959.3.peg.1555 and 717959.3.peg.1556) or 717959.3.peg.3051.
- released mucin-type O-glycan No 17 + H2O → released mucin-type O-glycan No 19 + L-fucose in the extracellular. Alpha-L-fucosidase, mucin-type O-glycans, extracellular, encoded by 717959.3.peg.2434.
- released mucin-type O-glycan No 9 + H2O → released mucin-type O-glycan No 134 + N-acetylneuraminate in the extracellular. Sialidase, mucin-type O-glycans, extracellular, encoded by (717959.3.peg.1555 and 717959.3.peg.1556) or 717959.3.peg.3051.
- released mucin-type O-glycan No 134 + H2O → released mucin-type O-glycan No 136 + L-fucose in the extracellular. Alpha-L-fucosidase, mucin-type O-glycans, extracellular, encoded by 717959.3.peg.2434.
- released mucin-type O-glycan No 134 + H2O → released mucin-type O-glycan No 17 + N-acetylneuraminate in the extracellular. Sialidase, mucin-type O-glycans, extracellular, encoded by (717959.3.peg.1555 and 717959.3.peg.1556) or 717959.3.peg.3051.
- released disialyl-T antigen + H2O → released mucin-type O-glycan No 48 + N-acetylneuraminate in the extracellular. Sialidase, mucin-type O-glycans, extracellular, encoded by (717959.3.peg.1555 and 717959.3.peg.1556) or 717959.3.peg.3051.
- released disialyl-T antigen + H2O → N-acetylneuraminate + released sialyl-Tn antigen in the extracellular. Sialidase, mucin-type O-glycans, extracellular, encoded by (717959.3.peg.1555 and 717959.3.peg.1556) or 717959.3.peg.3051.
- mucin-type O-glycan No 50 + H2O → mucin-type O-glycan No 22 + N-acetylneuraminate in the extracellular. Sialidase, mucin-type O-glycans, extracellular, encoded by (717959.3.peg.1555 and 717959.3.peg.1556) or 717959.3.peg.3051.
- mucin-type O-glycan No 54 + H2O → mucin-type O-glycan No 53 + N-acetylneuraminate in the extracellular. Sialidase, mucin-type O-glycans, extracellular, encoded by (717959.3.peg.1555 and 717959.3.peg.1556) or 717959.3.peg.3051.
- mucin-type O-glycan No 53 + H2O → mucin-type O-glycan No 51 + D-Galactose in the extracellular. Beta-galactosidase, mucin-type O-glycans, extracellular, encoded by 717959.3.peg.35 or 717959.3.peg.38 or 717959.3.peg.767 or (717959.3.peg.932 and 717959.3.peg.933) or 717959.3.peg.1311 or 717959.3.peg.2716.
- mucin-type O-glycan No 51 + H2O → N-acetyl-D-glucosamine + sialyl-T antigen in the extracellular. Beta-N-acetylhexosaminidase, mucin-type O-glycans, extracellular, encoded by 717959.3.peg.383 or 717959.3.peg.2285 or 717959.3.peg.3053 or 717959.3.peg.3055 or 717959.3.peg.3056 or 717959.3.peg.3057 or 717959.3.peg.3058 or 717959.3.peg.3073.
- mucin-type O-glycan No 51 + H2O → N-acetylneuraminate + Core 2 in the extracellular. Sialidase, mucin-type O-glycans, extracellular, encoded by (717959.3.peg.1555 and 717959.3.peg.1556) or 717959.3.peg.3051.
- mucin-type O-glycan No 53 + H2O → mucin-type O-glycan No 78 + N-acetylneuraminate in the extracellular. Sialidase, mucin-type O-glycans, extracellular, encoded by (717959.3.peg.1555 and 717959.3.peg.1556) or 717959.3.peg.3051.
- mucin-type O-glycan No 54 + H2O → mucin-type O-glycan No 117 + N-acetylneuraminate in the extracellular. Sialidase, mucin-type O-glycans, extracellular, encoded by (717959.3.peg.1555 and 717959.3.peg.1556) or 717959.3.peg.3051.
- mucin-type O-glycan No 117 + H2O → mucin-type O-glycan No 147 + D-Galactose in the extracellular. Beta-galactosidase, mucin-type O-glycans, extracellular, encoded by 717959.3.peg.35 or 717959.3.peg.38 or 717959.3.peg.767 or (717959.3.peg.932 and 717959.3.peg.933) or 717959.3.peg.1311 or 717959.3.peg.2716.
- mucin-type O-glycan No 147 + H2O → N-acetylneuraminate + F1alpha in the extracellular. Sialidase, mucin-type O-glycans, extracellular, encoded by (717959.3.peg.1555 and 717959.3.peg.1556) or 717959.3.peg.3051.
- mucin-type O-glycan No 117 + H2O → mucin-type O-glycan No 46 + N-acetylneuraminate in the extracellular. Sialidase, mucin-type O-glycans, extracellular, encoded by (717959.3.peg.1555 and 717959.3.peg.1556) or 717959.3.peg.3051.
- mucin-type O-glycan No 59 + H2O → mucin-type O-glycan No 6 + N-acetylneuraminate in the extracellular. Sialidase, mucin-type O-glycans, extracellular, encoded by (717959.3.peg.1555 and 717959.3.peg.1556) or 717959.3.peg.3051.
- mucin-type O-glycan No 6 + H2O → mucin-type O-glycan No 179 + D-Galactose in the extracellular. Beta-galactosidase, mucin-type O-glycans, extracellular, encoded by 717959.3.peg.35 or 717959.3.peg.38 or 717959.3.peg.767 or (717959.3.peg.932 and 717959.3.peg.933) or 717959.3.peg.1311 or 717959.3.peg.2716.
- mucin-type O-glycan No 179 + H2O → mucin-type O-glycan No 122 + N-acetyl-D-glucosamine in the extracellular. Beta-N-acetylhexosaminidase, mucin-type O-glycans, extracellular, encoded by 717959.3.peg.383 or 717959.3.peg.2285 or 717959.3.peg.3053 or 717959.3.peg.3055 or 717959.3.peg.3056 or 717959.3.peg.3057 or 717959.3.peg.3058 or 717959.3.peg.3073.
- mucin-type O-glycan No 122 + H2O → mucin-type O-glycan No 124 + L-fucose in the extracellular. Alpha-L-fucosidase, mucin-type O-glycans, extracellular, encoded by 717959.3.peg.2434.
- mucin-type O-glycan No 122 + H2O → mucin-type O-glycan No 15 + N-acetylneuraminate in the extracellular. Sialidase, mucin-type O-glycans, extracellular, encoded by (717959.3.peg.1555 and 717959.3.peg.1556) or 717959.3.peg.3051.
- mucin-type O-glycan No 15 + H2O → mucin-type O-glycan No 20 + L-fucose in the extracellular. Alpha-L-fucosidase, mucin-type O-glycans, extracellular, encoded by 717959.3.peg.2434.
- mucin-type O-glycan No 179 + H2O → mucin-type O-glycan No 167 + L-fucose in the extracellular. Alpha-L-fucosidase, mucin-type O-glycans, extracellular, encoded by 717959.3.peg.2434.
- mucin-type O-glycan No 179 + H2O → mucin-type O-glycan No 180 + N-acetylneuraminate in the extracellular. Sialidase, mucin-type O-glycans, extracellular, encoded by (717959.3.peg.1555 and 717959.3.peg.1556) or 717959.3.peg.3051.
- mucin-type O-glycan No 180 + H2O → mucin-type O-glycan No 15 + N-acetyl-D-glucosamine in the extracellular. Beta-N-acetylhexosaminidase, mucin-type O-glycans, extracellular, encoded by 717959.3.peg.383 or 717959.3.peg.2285 or 717959.3.peg.3053 or 717959.3.peg.3055 or 717959.3.peg.3056 or 717959.3.peg.3057 or 717959.3.peg.3058 or 717959.3.peg.3073.
- mucin-type O-glycan No 180 + H2O → mucin-type O-glycan No 16 + L-fucose in the extracellular. Alpha-L-fucosidase, mucin-type O-glycans, extracellular, encoded by 717959.3.peg.2434.
- mucin-type O-glycan No 6 + H2O → mucin-type O-glycan No 101 + L-fucose in the extracellular. Alpha-L-fucosidase, mucin-type O-glycans, extracellular, encoded by 717959.3.peg.2434.
- mucin-type O-glycan No 6 + H2O → mucin-type O-glycan No 61 + N-acetylneuraminate in the extracellular. Sialidase, mucin-type O-glycans, extracellular, encoded by (717959.3.peg.1555 and 717959.3.peg.1556) or 717959.3.peg.3051.
- mucin-type O-glycan No 61 + H2O → mucin-type O-glycan No 180 + D-Galactose in the extracellular. Beta-galactosidase, mucin-type O-glycans, extracellular, encoded by 717959.3.peg.35 or 717959.3.peg.38 or 717959.3.peg.767 or (717959.3.peg.932 and 717959.3.peg.933) or 717959.3.peg.1311 or 717959.3.peg.2716.
- mucin-type O-glycan No 61 + H2O → mucin-type O-glycan No 58 + L-fucose in the extracellular. Alpha-L-fucosidase, mucin-type O-glycans, extracellular, encoded by 717959.3.peg.2434.
- mucin-type O-glycan No 59 + H2O → mucin-type O-glycan No 127 + N-acetylneuraminate in the extracellular. Sialidase, mucin-type O-glycans, extracellular, encoded by (717959.3.peg.1555 and 717959.3.peg.1556) or 717959.3.peg.3051.
- mucin-type O-glycan No 127 + H2O → mucin-type O-glycan No 132 + L-fucose in the extracellular. Alpha-L-fucosidase, mucin-type O-glycans, extracellular, encoded by 717959.3.peg.2434.
- mucin-type O-glycan No 127 + H2O → mucin-type O-glycan No 61 + N-acetylneuraminate in the extracellular. Sialidase, mucin-type O-glycans, extracellular, encoded by (717959.3.peg.1555 and 717959.3.peg.1556) or 717959.3.peg.3051.
- mucin-type O-glycan No 60 + H2O → mucin-type O-glycan No 128 + N-acetylneuraminate in the extracellular. Sialidase, mucin-type O-glycans, extracellular, encoded by (717959.3.peg.1555 and 717959.3.peg.1556) or 717959.3.peg.3051.
- mucin-type O-glycan No 128 + H2O → mucin-type O-glycan No 130 + L-fucose in the extracellular. Alpha-L-fucosidase, mucin-type O-glycans, extracellular, encoded by 717959.3.peg.2434.
- mucin-type O-glycan No 128 + H2O → mucin-type O-glycan No 62 + N-acetylneuraminate in the extracellular. Sialidase, mucin-type O-glycans, extracellular, encoded by (717959.3.peg.1555 and 717959.3.peg.1556) or 717959.3.peg.3051.
- mucin-type O-glycan No 62 + H2O → mucin-type O-glycan No 57 + L-fucose in the extracellular. Alpha-L-fucosidase, mucin-type O-glycans, extracellular, encoded by 717959.3.peg.2434.
- mucin-type O-glycan No 60 + H2O → mucin-type O-glycan No 129 + N-acetylneuraminate in the extracellular. Sialidase, mucin-type O-glycans, extracellular, encoded by (717959.3.peg.1555 and 717959.3.peg.1556) or 717959.3.peg.3051.
- mucin-type O-glycan No 129 + H2O → mucin-type O-glycan No 131 + L-fucose in the extracellular. Alpha-L-fucosidase, mucin-type O-glycans, extracellular, encoded by 717959.3.peg.2434.
- mucin-type O-glycan No 129 + H2O → mucin-type O-glycan No 62 + N-acetylneuraminate in the extracellular. Sialidase, mucin-type O-glycans, extracellular, encoded by (717959.3.peg.1555 and 717959.3.peg.1556) or 717959.3.peg.3051.
- mucin-type O-glycan No 63 + H2O → mucin-type O-glycan No 118 + N-acetylneuraminate in the extracellular. Sialidase, mucin-type O-glycans, extracellular, encoded by (717959.3.peg.1555 and 717959.3.peg.1556) or 717959.3.peg.3051.
- mucin-type O-glycan No 118 + H2O → mucin-type O-glycan No 120 + L-fucose in the extracellular. Alpha-L-fucosidase, mucin-type O-glycans, extracellular, encoded by 717959.3.peg.2434.
- mucin-type O-glycan No 118 + H2O → mucin-type O-glycan No 108 + N-acetylneuraminate in the extracellular. Sialidase, mucin-type O-glycans, extracellular, encoded by (717959.3.peg.1555 and 717959.3.peg.1556) or 717959.3.peg.3051.
- mucin-type O-glycan No 108 + H2O → mucin-type O-glycan No 14 + L-fucose in the extracellular. Alpha-L-fucosidase, mucin-type O-glycans, extracellular, encoded by 717959.3.peg.2434.
- mucin-type O-glycan No 63 + H2O → mucin-type O-glycan No 119 + N-acetylneuraminate in the extracellular. Sialidase, mucin-type O-glycans, extracellular, encoded by (717959.3.peg.1555 and 717959.3.peg.1556) or 717959.3.peg.3051.
- mucin-type O-glycan No 119 + H2O → mucin-type O-glycan No 4 + L-fucose in the extracellular. Alpha-L-fucosidase, mucin-type O-glycans, extracellular, encoded by 717959.3.peg.2434.
- mucin-type O-glycan No 119 + H2O → mucin-type O-glycan No 108 + N-acetylneuraminate in the extracellular. Sialidase, mucin-type O-glycans, extracellular, encoded by (717959.3.peg.1555 and 717959.3.peg.1556) or 717959.3.peg.3051.
- mucin-type O-glycan No 67 + H2O → mucin-type O-glycan No 64 + N-acetylneuraminate in the extracellular. Sialidase, mucin-type O-glycans, extracellular, encoded by (717959.3.peg.1555 and 717959.3.peg.1556) or 717959.3.peg.3051.
- mucin-type O-glycan No 64 + H2O → mucin-type O-glycan No 176 + D-Galactose in the extracellular. Beta-galactosidase, mucin-type O-glycans, extracellular, encoded by 717959.3.peg.35 or 717959.3.peg.38 or 717959.3.peg.767 or (717959.3.peg.932 and 717959.3.peg.933) or 717959.3.peg.1311 or 717959.3.peg.2716.
- mucin-type O-glycan No 176 + H2O → mucin-type O-glycan No 119 + N-acetyl-D-glucosamine in the extracellular. Beta-N-acetylhexosaminidase, mucin-type O-glycans, extracellular, encoded by 717959.3.peg.383 or 717959.3.peg.2285 or 717959.3.peg.3053 or 717959.3.peg.3055 or 717959.3.peg.3056 or 717959.3.peg.3057 or 717959.3.peg.3058 or 717959.3.peg.3073.
- mucin-type O-glycan No 176 + H2O → mucin-type O-glycan No 5 + L-fucose in the extracellular. Alpha-L-fucosidase, mucin-type O-glycans, extracellular, encoded by 717959.3.peg.2434.
- mucin-type O-glycan No 176 + H2O → mucin-type O-glycan No 177 + N-acetylneuraminate in the extracellular. Sialidase, mucin-type O-glycans, extracellular, encoded by (717959.3.peg.1555 and 717959.3.peg.1556) or 717959.3.peg.3051.
- mucin-type O-glycan No 177 + H2O → mucin-type O-glycan No 108 + N-acetyl-D-glucosamine in the extracellular. Beta-N-acetylhexosaminidase, mucin-type O-glycans, extracellular, encoded by 717959.3.peg.383 or 717959.3.peg.2285 or 717959.3.peg.3053 or 717959.3.peg.3055 or 717959.3.peg.3056 or 717959.3.peg.3057 or 717959.3.peg.3058 or 717959.3.peg.3073.
- mucin-type O-glycan No 177 + H2O → mucin-type O-glycan No 18 + L-fucose in the extracellular. Alpha-L-fucosidase, mucin-type O-glycans, extracellular, encoded by 717959.3.peg.2434.
- mucin-type O-glycan No 64 + H2O → mucin-type O-glycan No 100 + L-fucose in the extracellular. Alpha-L-fucosidase, mucin-type O-glycans, extracellular, encoded by 717959.3.peg.2434.
- mucin-type O-glycan No 64 + H2O → mucin-type O-glycan No 68 + N-acetylneuraminate in the extracellular. Sialidase, mucin-type O-glycans, extracellular, encoded by (717959.3.peg.1555 and 717959.3.peg.1556) or 717959.3.peg.3051.
- mucin-type O-glycan No 68 + H2O → mucin-type O-glycan No 177 + D-Galactose in the extracellular. Beta-galactosidase, mucin-type O-glycans, extracellular, encoded by 717959.3.peg.35 or 717959.3.peg.38 or 717959.3.peg.767 or (717959.3.peg.932 and 717959.3.peg.933) or 717959.3.peg.1311 or 717959.3.peg.2716.
- mucin-type O-glycan No 68 + H2O → mucin-type O-glycan No 66 + L-fucose in the extracellular. Alpha-L-fucosidase, mucin-type O-glycans, extracellular, encoded by 717959.3.peg.2434.
- mucin-type O-glycan No 67 + H2O → mucin-type O-glycan No 162 + N-acetylneuraminate in the extracellular. Sialidase, mucin-type O-glycans, extracellular, encoded by (717959.3.peg.1555 and 717959.3.peg.1556) or 717959.3.peg.3051.
- mucin-type O-glycan No 162 + H2O → mucin-type O-glycan No 126 + L-fucose in the extracellular. Alpha-L-fucosidase, mucin-type O-glycans, extracellular, encoded by 717959.3.peg.2434.
- mucin-type O-glycan No 162 + H2O → mucin-type O-glycan No 68 + N-acetylneuraminate in the extracellular. Sialidase, mucin-type O-glycans, extracellular, encoded by (717959.3.peg.1555 and 717959.3.peg.1556) or 717959.3.peg.3051.
- mucin-type O-glycan No 7 + H2O → mucin-type O-glycan No 121 + N-acetylneuraminate in the extracellular. Sialidase, mucin-type O-glycans, extracellular, encoded by (717959.3.peg.1555 and 717959.3.peg.1556) or 717959.3.peg.3051.
- mucin-type O-glycan No 121 + H2O → mucin-type O-glycan No 123 + L-fucose in the extracellular. Alpha-L-fucosidase, mucin-type O-glycans, extracellular, encoded by 717959.3.peg.2434.
- mucin-type O-glycan No 121 + H2O → mucin-type O-glycan No 15 + N-acetylneuraminate in the extracellular. Sialidase, mucin-type O-glycans, extracellular, encoded by (717959.3.peg.1555 and 717959.3.peg.1556) or 717959.3.peg.3051.
- mucin-type O-glycan No 7 + H2O → mucin-type O-glycan No 122 + N-acetylneuraminate in the extracellular. Sialidase, mucin-type O-glycans, extracellular, encoded by (717959.3.peg.1555 and 717959.3.peg.1556) or 717959.3.peg.3051.
- mucin-type O-glycan No 9 + H2O → mucin-type O-glycan No 133 + N-acetylneuraminate in the extracellular. Sialidase, mucin-type O-glycans, extracellular, encoded by (717959.3.peg.1555 and 717959.3.peg.1556) or 717959.3.peg.3051.
- mucin-type O-glycan No 133 + H2O → mucin-type O-glycan No 135 + L-fucose in the extracellular. Alpha-L-fucosidase, mucin-type O-glycans, extracellular, encoded by 717959.3.peg.2434.
- mucin-type O-glycan No 133 + H2O → mucin-type O-glycan No 17 + N-acetylneuraminate in the extracellular. Sialidase, mucin-type O-glycans, extracellular, encoded by (717959.3.peg.1555 and 717959.3.peg.1556) or 717959.3.peg.3051.
- mucin-type O-glycan No 17 + H2O → mucin-type O-glycan No 19 + L-fucose in the extracellular. Alpha-L-fucosidase, mucin-type O-glycans, extracellular, encoded by 717959.3.peg.2434.
- mucin-type O-glycan No 9 + H2O → mucin-type O-glycan No 134 + N-acetylneuraminate in the extracellular. Sialidase, mucin-type O-glycans, extracellular, encoded by (717959.3.peg.1555 and 717959.3.peg.1556) or 717959.3.peg.3051.
- mucin-type O-glycan No 134 + H2O → mucin-type O-glycan No 136 + L-fucose in the extracellular. Alpha-L-fucosidase, mucin-type O-glycans, extracellular, encoded by 717959.3.peg.2434.
- mucin-type O-glycan No 134 + H2O → mucin-type O-glycan No 17 + N-acetylneuraminate in the extracellular. Sialidase, mucin-type O-glycans, extracellular, encoded by (717959.3.peg.1555 and 717959.3.peg.1556) or 717959.3.peg.3051.

Subsystem: Mucin O-glycan degradation